# Fatty acid degradation - Campylobacter concisus ATCC 33237
KEGG pathway ccoc00071
Organism: Campylobacter concisus ATCC 33237 (Prokaryotes > Bacteria > Campylobacterota > Campylobacter)
Derived from the reference map by orthology, which does not show that the pathway is active here.
Class: Metabolism > Lipid metabolism

[Reactions]
  Hexadecanoic acid <=> Palmitoyl-CoA. ATP + Hexadecanoic acid + CoA <=> AMP + Palmitoyl-CoA + Diphosphate (R01280, EC 6.2.1.3). Catalysed by long-chain-fatty-acid---CoA ligase: CCON33237_0178.
  Acyl-carrier protein + Long-chain fatty acid <=> Long-chain acyl-[acyl-carrier protein]. ATP + Long-chain fatty acid + Acyl-carrier protein <=> AMP + Diphosphate + Long-chain acyl-[acyl-carrier protein] (R01406, EC 6.2.1.20). Catalysed by acyl-[acyl-carrier-protein]-phospholipid O-acyltransferase / long-chain-fatty-acid--[acyl-carrier-protein] ligase: aas (CCON33237_1601).
  Aldehyde <=> Fatty acid. Aldehyde + NAD+ + H2O <=> Fatty acid + NADH + H+ (R00631, EC 1.2.1.3). Catalysed by aldehyde dehydrogenase (NAD+): aldB (CCON33237_0809).

[Modules complete in this genome]
  beta-Oxidation, acyl-CoA synthesis (M00086)
